Pathway: C5-Branched dibasic acid metabolism - Curtobacterium sp. C1
KEGG pathway curz00660
Organism: Curtobacterium sp. C1 (Prokaryotes > Bacteria > Actinomycetota > Curtobacterium)
Derived from the reference map by orthology, which does not show that the pathway is active here.
Only part of this genome's gene assignments is listed here.
Class: Metabolism > Carbohydrate metabolism

[Reactions]
* (R)-2-Methylmalate <=> 2-Methylmaleate. (R)-2-Methylmalate <=> 2-Methylmaleate + H2O (R03896, EC 4.2.1.35). Catalysed by 3-isopropylmalate/(R)-2-methylmalate dehydratase large subunit: leuC (LQK89_10185); 3-isopropylmalate/(R)-2-methylmalate dehydratase small subunit: leuD (LQK89_10180).
* 2-Methylmaleate <=> D-erythro-3-Methylmalate. 2-Methylmaleate + H2O <=> D-erythro-3-Methylmalate (R03898, EC 4.2.1.35). Catalysed by 3-isopropylmalate/(R)-2-methylmalate dehydratase large subunit: leuC; 3-isopropylmalate/(R)-2-methylmalate dehydratase small subunit: leuD.
* Pyruvate => (S)-2-Acetolactate. (S)-2-Acetolactate + CO2 <=> 2 Pyruvate (R00226, EC 2.2.1.6). Catalysed by acetolactate synthase I/II/III large subunit: LQK89_10395; acetolactate synthase I/III small subunit: ilvN (LQK89_10390).
* Itaconate <=> Itaconyl-CoA. ATP + Itaconate + CoA <=> ADP + Orthophosphate + Itaconyl-CoA (R02404, EC 6.2.1.5). Catalysed by succinyl-CoA synthetase alpha subunit: sucD (LQK89_15165); succinyl-CoA synthetase beta subunit: sucC (LQK89_15170).
